One subsystem of AGORA2 Bacillus thuringiensis serovar finitimus YBT 020, a genome-scale metabolic model of Bacillus thuringiensis serovar finitimus YBT 020, version 2.01: 4 reactions and 5 genes.

1. L-arabinitol:NADP oxidoreductase, EC 1.1.1.21
   L-arabinitol + NADP+ <=> L-arabinose + H+ + NADPH  (cytosol)
   Genes: YBT020_RS01160 or YBT020_RS20400 or YBT020_RS25530

2. L-ribulose-5-phosphate 3-epimerase, EC 5.1.3.22, 5.-.-.-
   L-Ribulose 5-phosphate <=> L-Xylulose 5-phosphate  (cytosol)
   Genes: 930170.3.3766_38.peg

3. Rhamnulokinase, EC 2.7.1.5
   ATP + L-xylulose <=> ADP + H+ + L-Xylulose 1-phosphate  (cytosol)
   Genes: YBT020_RS16035

4. UDPglucoseNAD+ oxidoreductase, EC 1.1.1.22
   H2O + 2 NAD+ + UDPglucose <=> 3 H+ + 2 NADH + UDP-D-glucuronate  (cytosol)

Subsystem: Pentose and glucuronate interconversions